Metabolic pathways - Kocuria palustris (part 1 of 6)
KEGG pathway kpl01100
Organism: Kocuria palustris (Prokaryotes > Bacteria > Actinomycetota > Kocuria)
Projected from a reference pathway through KEGG orthologs, so not all of it need apply to this organism.
Class: Pathway map

Citrate cycle (TCA cycle, Krebs cycle) (module M00009, complete in this genome):
1) Acetyl-CoA + Oxaloacetate <=> Citrate. Citrate + CoA <=> Acetyl-CoA + H2O + Oxaloacetate (R00351, EC 2.3.3.1, 2.3.3.5). Catalysed by citrate synthase: KPaMU14_03420; 2-methylcitrate synthase: KPaMU14_07725.
2) Citrate <=> Isocitrate. Citrate <=> cis-Aconitate + H2O (R01325, EC 4.2.1.3). Catalysed by aconitate hydratase: acnA (KPaMU14_06940). Then: Isocitrate <=> cis-Aconitate + H2O (R01900, EC 4.2.1.3). Catalysed by aconitate hydratase: acnA. Alternatively: Citrate <=> Isocitrate (R01324, EC 4.2.1.3). Catalysed by aconitate hydratase: acnA.
3) Isocitrate <=> 2-Oxoglutarate. Isocitrate + NADP+ <=> Oxalosuccinate + NADPH + H+ (R01899, EC 1.1.1.42). Catalysed by isocitrate dehydrogenase: KPaMU14_03300. Then: Oxalosuccinate <=> 2-Oxoglutarate + CO2 (R00268, EC 1.1.1.42). Catalysed by isocitrate dehydrogenase: KPaMU14_03300. Alternatively: Isocitrate + NADP+ <=> 2-Oxoglutarate + CO2 + NADPH + H+ (R00267, EC 1.1.1.42). Catalysed by isocitrate dehydrogenase: KPaMU14_03300.
4) 2-Oxoglutarate + Enzyme N6-(lipoyl)lysine => [Dihydrolipoyllysine-residue succinyltransferase] S-succinyldihydrolipoyllysine. 2-Oxoglutarate + Thiamin diphosphate <=> 3-Carboxy-1-hydroxypropyl-ThPP + CO2 (R00621, EC 1.2.4.2). Catalysed by multifunctional 2-oxoglutarate metabolism enzyme: kgd (KPaMU14_04055). Then: 3-Carboxy-1-hydroxypropyl-ThPP + Enzyme N6-(lipoyl)lysine <=> [Dihydrolipoyllysine-residue succinyltransferase] S-succinyldihydrolipoyllysine + Thiamin diphosphate (R03316, EC 1.2.4.2). Catalysed by multifunctional 2-oxoglutarate metabolism enzyme: kgd. Alternatively: 2-Oxoglutarate + Enzyme N6-(lipoyl)lysine <=> [Dihydrolipoyllysine-residue succinyltransferase] S-succinyldihydrolipoyllysine + CO2 (R01700, EC 1.2.4.2). Catalysed by multifunctional 2-oxoglutarate metabolism enzyme: kgd.
5) [Dihydrolipoyllysine-residue succinyltransferase] S-succinyldihydrolipoyllysine => Succinyl-CoA + Enzyme N6-(dihydrolipoyl)lysine. Succinyl-CoA + Enzyme N6-(dihydrolipoyl)lysine <=> CoA + [Dihydrolipoyllysine-residue succinyltransferase] S-succinyldihydrolipoyllysine (R02570, EC 2.3.1.61). Catalysed by multifunctional 2-oxoglutarate metabolism enzyme: kgd.
6) Enzyme N6-(dihydrolipoyl)lysine <=> Enzyme N6-(lipoyl)lysine. Enzyme N6-(dihydrolipoyl)lysine + NAD+ <=> Enzyme N6-(lipoyl)lysine + NADH + H+ (R07618, EC 1.8.1.4). Catalysed by dihydrolipoyl dehydrogenase: KPaMU14_07100.
7) Succinyl-CoA <=> Succinate. ATP + Succinate + CoA <=> ADP + Orthophosphate + Succinyl-CoA (R00405, EC 6.2.1.5). Catalysed by succinyl-CoA synthetase alpha subunit: KPaMU14_02440; succinyl-CoA synthetase beta subunit: KPaMU14_02435.
8) Succinate <=> Fumarate. Quinone + Succinate <=> Hydroquinone + Fumarate (R02164, EC 1.3.5.1). Catalysed by succinate dehydrogenase flavoprotein subunit: KPaMU14_02565; succinate dehydrogenase iron-sulfur subunit: KPaMU14_02560, KPaMU14_11340; succinate dehydrogenase cytochrome b subunit: KPaMU14_02575, KPaMU14_11335; succinate dehydrogenase membrane anchor subunit: KPaMU14_02570.
9) Fumarate <=> (S)-Malate. (S)-Malate <=> Fumarate + H2O (R01082, EC 4.2.1.2). Catalysed by fumarate hydratase, class II: aspA (KPaMU14_09455).
10) (S)-Malate <=> Oxaloacetate. (S)-Malate + NAD+ <=> Oxaloacetate + NADH + H+ (R00342, EC 1.1.1.37). Catalysed by malate dehydrogenase: KPaMU14_07045. Alternatively: (S)-Malate + Quinone <=> Oxaloacetate + Hydroquinone (R00361, EC 1.1.5.4). Catalysed by malate dehydrogenase (quinone): KPaMU14_04345.

Tetrahydrofolate biosynthesis, GTP => THF (module M00126, complete in this genome):
1) GTP <=> Formamidopyrimidine nucleoside triphosphate. GTP + H2O <=> Formamidopyrimidine nucleoside triphosphate (R00428, EC 3.5.4.16). Catalysed by GTP cyclohydrolase IA: KPaMU14_01550.
2) Formamidopyrimidine nucleoside triphosphate <=> 2,5-Diaminopyrimidine nucleoside triphosphate. Formamidopyrimidine nucleoside triphosphate + H2O <=> 2,5-Diaminopyrimidine nucleoside triphosphate + Formate (R05046, EC 3.5.4.16). Catalysed by GTP cyclohydrolase IA: KPaMU14_01550.
3) 2,5-Diaminopyrimidine nucleoside triphosphate <=> 2,5-Diamino-6-(5'-triphosphoryl-3',4'-trihydroxy-2'-oxopentyl)-amino-4-oxopyrimidine (R05048, EC 3.5.4.16). Catalysed by GTP cyclohydrolase IA: KPaMU14_01550.
4) 2,5-Diamino-6-(5'-triphosphoryl-3',4'-trihydroxy-2'-oxopentyl)-amino-4-oxopyrimidine <=> 7,8-Dihydroneopterin 3'-triphosphate. 7,8-Dihydroneopterin 3'-triphosphate + H2O <=> 2,5-Diamino-6-(5'-triphosphoryl-3',4'-trihydroxy-2'-oxopentyl)-amino-4-oxopyrimidine (R04639, EC 3.5.4.16). Catalysed by GTP cyclohydrolase IA: KPaMU14_01550.
5) 7,8-Dihydroneopterin 3'-triphosphate <=> Dihydroneopterin phosphate. Reaction R04638. No gene is listed for this step.
6) Dihydroneopterin phosphate <=> 7,8-Dihydroneopterin. Reaction R04621. No gene is listed for this step.
Alternative to steps 5-6: 7,8-Dihydroneopterin 3'-triphosphate <=> 7,8-Dihydroneopterin. 7,8-Dihydroneopterin 3'-triphosphate + 3 H2O <=> 7,8-Dihydroneopterin + 3 Orthophosphate (R04620, EC 3.1.3.1). Catalysed by alkaline phosphatase D: KPaMU14_02455, KPaMU14_09680.
7) 7,8-Dihydroneopterin <=> 6-(Hydroxymethyl)-7,8-dihydropterin. 7,8-Dihydroneopterin <=> Glycolaldehyde + 6-(Hydroxymethyl)-7,8-dihydropterin (R03504, EC 4.1.2.25). Catalysed by 7,8-dihydroneopterin aldolase/epimerase/oxygenase: KPaMU14_01560.
8) 6-(Hydroxymethyl)-7,8-dihydropterin <=> 6-Hydroxymethyl-7,8-dihydropterin diphosphate. ATP + 6-(Hydroxymethyl)-7,8-dihydropterin <=> AMP + 6-Hydroxymethyl-7,8-dihydropterin diphosphate (R03503, EC 2.7.6.3). Catalysed by 2-amino-4-hydroxy-6-hydroxymethyldihydropteridine diphosphokinase: KPaMU14_01565.
9) From the product of step 7: 6-(Hydroxymethyl)-7,8-dihydropterin <=> Dihydropteroate. 6-(Hydroxymethyl)-7,8-dihydropterin + 4-Aminobenzoate <=> Dihydropteroate + H2O (R03066, EC 2.5.1.15). Catalysed by dihydropteroate synthase: KPaMU14_01555, KPaMU14_03670.
10) From the product of step 8: 6-Hydroxymethyl-7,8-dihydropterin diphosphate <=> Dihydropteroate. 6-Hydroxymethyl-7,8-dihydropterin diphosphate + 4-Aminobenzoate <=> Diphosphate + Dihydropteroate (R03067, EC 2.5.1.15). Catalysed by dihydropteroate synthase: KPaMU14_01555, KPaMU14_03670.
11) Dihydropteroate <=> Dihydrofolate. ATP + Dihydropteroate + L-Glutamate <=> ADP + Orthophosphate + Dihydrofolate (R02237, EC 6.3.2.12, 6.3.2.17). Catalysed by dihydrofolate synthase / folylpolyglutamate synthase: KPaMU14_05145.
12) Dihydrofolate <=> Tetrahydrofolate. Tetrahydrofolate + NAD+ <=> Dihydrofolate + NADH + H+ (R00936, EC 1.5.1.3). Catalysed by dihydrofolate reductase: KPaMU14_10105. Alternatively: Tetrahydrofolate + NADP+ <=> Dihydrofolate + NADPH + H+ (R00939, EC 1.5.1.3). Catalysed by dihydrofolate reductase: KPaMU14_10105.

Pentose phosphate pathway (Pentose phosphate cycle) (module M00004, complete in this genome):
1) beta-D-Glucose 6-phosphate <=> D-Glucono-1,5-lactone 6-phosphate. beta-D-Glucose 6-phosphate + NADP+ <=> D-Glucono-1,5-lactone 6-phosphate + NADPH + H+ (R02736, EC 1.1.1.363, 1.1.1.49). Catalysed by glucose-6-phosphate 1-dehydrogenase: KPaMU14_06155, KPaMU14_11385. Alternatively: beta-D-Glucose 6-phosphate + NAD+ <=> D-Glucono-1,5-lactone 6-phosphate + NADH + H+ (R10907, EC 1.1.1.363). Catalysed by glucose-6-phosphate 1-dehydrogenase: KPaMU14_06155, KPaMU14_11385.
2) D-Glucono-1,5-lactone 6-phosphate <=> 6-Phospho-D-gluconate. D-Glucono-1,5-lactone 6-phosphate + H2O <=> 6-Phospho-D-gluconate (R02035, EC 3.1.1.31). Catalysed by 6-phosphogluconolactonase: KPaMU14_06145.
3) 6-Phospho-D-gluconate <=> D-Ribulose 5-phosphate. 6-Phospho-D-gluconate + NADP+ <=> D-Ribulose 5-phosphate + CO2 + NADPH + H+ (R01528, EC 1.1.1.44). Catalysed by 6-phosphogluconate dehydrogenase: KPaMU14_04755. Alternatively: 6-Phospho-D-gluconate + NAD+ <=> D-Ribulose 5-phosphate + CO2 + NADH + H+ (R10221, EC 1.1.1.343). Catalysed by 6-phosphogluconate dehydrogenase: KPaMU14_04755.
4) D-Ribulose 5-phosphate <=> D-Xylulose 5-phosphate (R01529, EC 5.1.3.1). Catalysed by ribulose-phosphate 3-epimerase: KPaMU14_06845.
5) From the product of step 3: D-Ribulose 5-phosphate <=> D-Ribose 5-phosphate. D-Ribose 5-phosphate <=> D-Ribulose 5-phosphate (R01056, EC 5.3.1.6). Catalysed by ribose 5-phosphate isomerase B: KPaMU14_00725, KPaMU14_04990.
6) D-Ribose 5-phosphate + D-Xylulose 5-phosphate <=> Sedoheptulose 7-phosphate + D-Glyceraldehyde 3-phosphate. Sedoheptulose 7-phosphate + D-Glyceraldehyde 3-phosphate <=> D-Ribose 5-phosphate + D-Xylulose 5-phosphate (R01641, EC 2.2.1.1). Catalysed by transketolase: KPaMU14_06170.
7) Sedoheptulose 7-phosphate + D-Glyceraldehyde 3-phosphate <=> D-Erythrose 4-phosphate + D-Fructose 6-phosphate (R08575, EC 2.2.1.2). Catalysed by transaldolase: KPaMU14_06165.
8) D-Erythrose 4-phosphate + D-Xylulose 5-phosphate <=> D-Fructose 6-phosphate + D-Glyceraldehyde 3-phosphate. D-Fructose 6-phosphate + D-Glyceraldehyde 3-phosphate <=> D-Erythrose 4-phosphate + D-Xylulose 5-phosphate (R01067, EC 2.2.1.1). Catalysed by transketolase: KPaMU14_06170.
9) D-Fructose 6-phosphate <=> alpha-D-Glucose 6-phosphate. alpha-D-Glucose 6-phosphate <=> D-Fructose 6-phosphate (R13199, EC 5.3.1.9). Catalysed by glucose-6-phosphate isomerase: KPaMU14_06160.
10) alpha-D-Glucose 6-phosphate <=> beta-D-Glucose 6-phosphate (R02739, EC 5.1.3.15, 5.3.1.9). Catalysed by glucose-6-phosphate 1-epimerase: KPaMU14_10685; glucose-6-phosphate isomerase: KPaMU14_06160.

Valine/isoleucine biosynthesis, pyruvate => valine / 2-oxobutanoate => isoleucine (module M00019, complete in this genome):
1) Pyruvate <=> (S)-2-Acetolactate. (S)-2-Acetolactate + CO2 <=> 2 Pyruvate (R00226, EC 2.2.1.6). Catalysed by acetolactate synthase I/II/III large subunit: KPaMU14_04375; acetolactate synthase I/III small subunit: KPaMU14_04380.
2) (S)-2-Acetolactate <=> 3-Hydroxy-3-methyl-2-oxobutanoic acid (R05071, EC 1.1.1.86). Catalysed by ketol-acid reductoisomerase: KPaMU14_04385.
3) 3-Hydroxy-3-methyl-2-oxobutanoic acid => (R)-2,3-Dihydroxy-3-methylbutanoate. (R)-2,3-Dihydroxy-3-methylbutanoate + NADP+ <=> 3-Hydroxy-3-methyl-2-oxobutanoic acid + NADPH + H+ (R04440, EC 1.1.1.86). Catalysed by ketol-acid reductoisomerase: KPaMU14_04385.
Alternative to steps 2-3: (S)-2-Acetolactate => (R)-2,3-Dihydroxy-3-methylbutanoate. (R)-2,3-Dihydroxy-3-methylbutanoate + NADP+ <=> (S)-2-Acetolactate + NADPH + H+ (R04439, EC 1.1.1.86). Catalysed by ketol-acid reductoisomerase: KPaMU14_04385.
4) (R)-2,3-Dihydroxy-3-methylbutanoate <=> 3-Methyl-2-oxobutanoic acid. (R)-2,3-Dihydroxy-3-methylbutanoate <=> 3-Methyl-2-oxobutanoic acid + H2O (R04441, EC 4.2.1.9). Catalysed by dihydroxy-acid dehydratase: KPaMU14_11365.
5) 3-Methyl-2-oxobutanoic acid <=> L-Valine. L-Valine + 2-Oxoglutarate <=> 3-Methyl-2-oxobutanoic acid + L-Glutamate (R01214, EC 2.6.1.42). Catalysed by branched-chain amino acid aminotransferase: KPaMU14_04405.
6) New starting compound: 2-Oxobutanoate <=> (S)-2-Aceto-2-hydroxybutanoate. Pyruvate + 2-Oxobutanoate <=> (S)-2-Aceto-2-hydroxybutanoate + CO2 (R08648, EC 2.2.1.6). Catalysed by acetolactate synthase I/II/III large subunit: KPaMU14_04375; acetolactate synthase I/III small subunit: KPaMU14_04380.
7) (S)-2-Aceto-2-hydroxybutanoate <=> (R)-3-Hydroxy-3-methyl-2-oxopentanoate (R05069, EC 1.1.1.86). Catalysed by ketol-acid reductoisomerase: KPaMU14_04385.
8) (R)-3-Hydroxy-3-methyl-2-oxopentanoate => (R)-2,3-Dihydroxy-3-methylpentanoate. (R)-2,3-Dihydroxy-3-methylpentanoate + NADP+ <=> (R)-3-Hydroxy-3-methyl-2-oxopentanoate + NADPH + H+ (R05068, EC 1.1.1.86). Catalysed by ketol-acid reductoisomerase: KPaMU14_04385.
9) (R)-2,3-Dihydroxy-3-methylpentanoate <=> (S)-3-Methyl-2-oxopentanoic acid. (R)-2,3-Dihydroxy-3-methylpentanoate <=> (S)-3-Methyl-2-oxopentanoic acid + H2O (R05070, EC 4.2.1.9). Catalysed by dihydroxy-acid dehydratase: KPaMU14_11365.
10) (S)-3-Methyl-2-oxopentanoic acid <=> L-Isoleucine. L-Isoleucine + 2-Oxoglutarate <=> (S)-3-Methyl-2-oxopentanoic acid + L-Glutamate (R02199, EC 2.6.1.42). Catalysed by branched-chain amino acid aminotransferase: KPaMU14_04405.

Histidine biosynthesis, PRPP => histidine (module M00026, complete in this genome):
1) 5-Phospho-alpha-D-ribose 1-diphosphate <=> 1-(5-Phospho-D-ribosyl)-ATP. 1-(5-Phospho-D-ribosyl)-ATP + Diphosphate <=> ATP + 5-Phospho-alpha-D-ribose 1-diphosphate (R01071, EC 2.4.2.17). Catalysed by ATP phosphoribosyltransferase: KPaMU14_05955.
2) 1-(5-Phospho-D-ribosyl)-ATP <=> Phosphoribosyl-AMP. 1-(5-Phospho-D-ribosyl)-ATP + H2O <=> Phosphoribosyl-AMP + Diphosphate (R04035, EC 3.6.1.31). Catalysed by phosphoribosyl-ATP pyrophosphohydrolase: hisE (KPaMU14_05950).
3) Phosphoribosyl-AMP <=> 5-(5-Phospho-D-ribosylaminoformimino)-1-(5-phosphoribosyl)-imidazole-4-carboxamide. Phosphoribosyl-AMP + H2O <=> 5-(5-Phospho-D-ribosylaminoformimino)-1-(5-phosphoribosyl)-imidazole-4-carboxamide (R04037, EC 3.5.4.19). Catalysed by phosphoribosyl-AMP cyclohydrolase: KPaMU14_05965.
4) 5-(5-Phospho-D-ribosylaminoformimino)-1-(5-phosphoribosyl)-imidazole-4-carboxamide <=> N-(5'-Phospho-D-1'-ribulosylformimino)-5-amino-1-(5''-phospho-D-ribosyl)-4-imidazolecarboxamide (R04640, EC 5.3.1.16). Catalysed by phosphoribosyl isomerase A: KPaMU14_07950.
5) N-(5'-Phospho-D-1'-ribulosylformimino)-5-amino-1-(5''-phospho-D-ribosyl)-4-imidazolecarboxamide <=> D-erythro-1-(Imidazol-4-yl)glycerol 3-phosphate. N-(5'-Phospho-D-1'-ribulosylformimino)-5-amino-1-(5''-phospho-D-ribosyl)-4-imidazolecarboxamide + L-Glutamine <=> D-erythro-1-(Imidazol-4-yl)glycerol 3-phosphate + 1-(5'-Phosphoribosyl)-5-amino-4-imidazolecarboxamide + L-Glutamate (R04558, EC 4.3.2.10). Catalysed by imidazole glycerol-phosphate synthase subunit HisF: KPaMU14_05960; imidazole glycerol-phosphate synthase subunit HisH: KPaMU14_07955.
6) D-erythro-1-(Imidazol-4-yl)glycerol 3-phosphate <=> 3-(Imidazol-4-yl)-2-oxopropyl phosphate. D-erythro-1-(Imidazol-4-yl)glycerol 3-phosphate <=> 3-(Imidazol-4-yl)-2-oxopropyl phosphate + H2O (R03457, EC 4.2.1.19). Catalysed by imidazoleglycerol-phosphate dehydratase: KPaMU14_07960.
7) 3-(Imidazol-4-yl)-2-oxopropyl phosphate <=> L-Histidinol phosphate. L-Histidinol phosphate + 2-Oxoglutarate <=> 3-(Imidazol-4-yl)-2-oxopropyl phosphate + L-Glutamate (R03243, EC 2.6.1.9). Catalysed by histidinol-phosphate aminotransferase: KPaMU14_07965, KPaMU14_10995.
8) L-Histidinol phosphate <=> L-Histidinol. L-Histidinol phosphate + H2O <=> L-Histidinol + Orthophosphate (R03013, EC 3.1.3.15). Catalysed by histidinol-phosphatase: KPaMU14_04020.
9) L-Histidinol <=> L-Histidinal. L-Histidinol + NAD+ <=> L-Histidinal + NADH + H+ (R03012, EC 1.1.1.23). Catalysed by histidinol dehydrogenase: KPaMU14_07180.
10) L-Histidinal <=> L-Histidine. L-Histidinal + H2O + NAD+ <=> L-Histidine + NADH + H+ (R01163, EC 1.1.1.23). Catalysed by histidinol dehydrogenase: KPaMU14_07180.

Glycolysis (Embden-Meyerhof pathway), glucose => pyruvate (module M00001, complete in this genome):
1) alpha-D-Glucose <=> alpha-D-Glucose 6-phosphate. Polyphosphate + alpha-D-Glucose <=> Polyphosphate + alpha-D-Glucose 6-phosphate (R02189, EC 2.7.1.63). Catalysed by polyphosphate glucokinase: KPaMU14_07170.
2) alpha-D-Glucose 6-phosphate <=> D-Fructose 6-phosphate. Reaction R13199 (KPaMU14_06160), as in step 9 of module M00004.
3) D-Fructose 6-phosphate <=> D-Fructose 1,6-bisphosphate. ATP + D-Fructose 6-phosphate <=> ADP + D-Fructose 1,6-bisphosphate (R00756, EC 2.7.1.11). Catalysed by ATP-dependent phosphofructokinase / diphosphate-dependent phosphofructokinase: KPaMU14_10065.
4) D-Fructose 1,6-bisphosphate <=> Glycerone phosphate + D-Glyceraldehyde 3-phosphate (R01068, EC 4.1.2.13). Catalysed by fructose-bisphosphate aldolase, class II: KPaMU14_11470.
5) Glycerone phosphate <=> D-Glyceraldehyde 3-phosphate. D-Glyceraldehyde 3-phosphate <=> Glycerone phosphate (R01015, EC 5.3.1.1). Catalysed by triosephosphate isomerase (TIM): KPaMU14_06135.
6) D-Glyceraldehyde 3-phosphate <=> 3-Phospho-D-glyceroyl phosphate. D-Glyceraldehyde 3-phosphate + Orthophosphate + NAD+ <=> 3-Phospho-D-glyceroyl phosphate + NADH + H+ (R01061, EC 1.2.1.12). Catalysed by glyceraldehyde 3-phosphate dehydrogenase (phosphorylating): KPaMU14_01300, KPaMU14_06125.
7) 3-Phospho-D-glyceroyl phosphate <=> 3-Phospho-D-glycerate. ATP + 3-Phospho-D-glycerate <=> ADP + 3-Phospho-D-glyceroyl phosphate (R01512, EC 2.7.2.3). Catalysed by phosphoglycerate kinase: pgk (KPaMU14_06130).
8) 3-Phospho-D-glycerate <=> 2-Phospho-D-glycerate. 2-Phospho-D-glycerate <=> 3-Phospho-D-glycerate (R01518, EC 5.4.2.11). Catalysed by 2,3-bisphosphoglycerate-dependent phosphoglycerate mutase: KPaMU14_02080.
9) 2-Phospho-D-glycerate <=> Phosphoenolpyruvate. 2-Phospho-D-glycerate <=> Phosphoenolpyruvate + H2O (R00658, EC 4.2.1.11). Catalysed by enolase 1/2/3: eno (KPaMU14_02625).
10) Phosphoenolpyruvate <=> Pyruvate. ATP + Pyruvate <=> ADP + Phosphoenolpyruvate (R00200, EC 2.7.1.40). Catalysed by pyruvate kinase: KPaMU14_06010.

Lysine biosynthesis, succinyl-DAP pathway, aspartate => lysine (module M00016, complete in this genome):
1) L-Aspartate <=> 4-Phospho-L-aspartate. ATP + L-Aspartate <=> ADP + 4-Phospho-L-aspartate (R00480, EC 2.7.2.4). Catalysed by aspartate kinase: KPaMU14_11270.
2) 4-Phospho-L-aspartate <=> L-Aspartate 4-semialdehyde. L-Aspartate 4-semialdehyde + Orthophosphate + NADP+ <=> 4-Phospho-L-aspartate + NADPH + H+ (R02291, EC 1.2.1.11). Catalysed by aspartate-semialdehyde dehydrogenase: KPaMU14_10115.
3) L-Aspartate 4-semialdehyde <=> (2S,4S)-4-Hydroxy-2,3,4,5-tetrahydrodipicolinate. L-Aspartate 4-semialdehyde + Pyruvate <=> (2S,4S)-4-Hydroxy-2,3,4,5-tetrahydrodipicolinate + H2O (R10147, EC 4.3.3.7). Catalysed by 4-hydroxy-tetrahydrodipicolinate synthase: KPaMU14_05440, KPaMU14_06180, KPaMU14_08060.
4) (2S,4S)-4-Hydroxy-2,3,4,5-tetrahydrodipicolinate <=> 2,3,4,5-Tetrahydrodipicolinate. 2,3,4,5-Tetrahydrodipicolinate + NAD+ + H2O <=> (2S,4S)-4-Hydroxy-2,3,4,5-tetrahydrodipicolinate + NADH + H+ (R04198, EC 1.17.1.8). Catalysed by 4-hydroxy-tetrahydrodipicolinate reductase: KPaMU14_08070. Alternatively: 2,3,4,5-Tetrahydrodipicolinate + NADP+ + H2O <=> (2S,4S)-4-Hydroxy-2,3,4,5-tetrahydrodipicolinate + NADPH + H+ (R04199, EC 1.17.1.8). Catalysed by 4-hydroxy-tetrahydrodipicolinate reductase: KPaMU14_08070.
5) 2,3,4,5-Tetrahydrodipicolinate <=> N-Succinyl-2-L-amino-6-oxoheptanedioate. Succinyl-CoA + 2,3,4,5-Tetrahydrodipicolinate + H2O <=> CoA + N-Succinyl-2-L-amino-6-oxoheptanedioate (R04365, EC 2.3.1.117). Catalysed by 2,3,4,5-tetrahydropyridine-2,6-dicarboxylate N-succinyltransferase: KPaMU14_03455.
6) N-Succinyl-2-L-amino-6-oxoheptanedioate <=> N-Succinyl-LL-2,6-diaminoheptanedioate. N-Succinyl-LL-2,6-diaminoheptanedioate + 2-Oxoglutarate <=> N-Succinyl-2-L-amino-6-oxoheptanedioate + L-Glutamate (R04475, EC 2.6.1.17). Catalysed by acetylornithine/N-succinyldiaminopimelate aminotransferase: argD (KPaMU14_07855); N-succinyldiaminopimelate aminotransferase: KPaMU14_04510.
7) N-Succinyl-LL-2,6-diaminoheptanedioate <=> LL-2,6-Diaminoheptanedioate. N-Succinyl-LL-2,6-diaminoheptanedioate + H2O <=> Succinate + LL-2,6-Diaminoheptanedioate (R02734, EC 3.5.1.18). Catalysed by succinyl-diaminopimelate desuccinylase: KPaMU14_03460.
8) LL-2,6-Diaminoheptanedioate <=> meso-2,6-Diaminoheptanedioate (R02735, EC 5.1.1.7). Catalysed by diaminopimelate epimerase: KPaMU14_08000.
9) meso-2,6-Diaminoheptanedioate <=> L-Lysine. meso-2,6-Diaminoheptanedioate <=> L-Lysine + CO2 (R00451, EC 4.1.1.20). Catalysed by diaminopimelate decarboxylase: KPaMU14_04125, KPaMU14_04805.

Gluconeogenesis, oxaloacetate => fructose-6P (module M00003, complete in this genome):
1) Oxaloacetate <=> Phosphoenolpyruvate. GTP + Oxaloacetate <=> GDP + Phosphoenolpyruvate + CO2 (R00431, EC 4.1.1.32). Catalysed by phosphoenolpyruvate carboxykinase (GTP): KPaMU14_11075. Alternatively: ITP + Oxaloacetate <=> IDP + Phosphoenolpyruvate + CO2 (R00726, EC 4.1.1.32). Catalysed by phosphoenolpyruvate carboxykinase (GTP): KPaMU14_11075.
2) Phosphoenolpyruvate <=> 2-Phospho-D-glycerate. Reaction R00658 (eno), as in step 9 of module M00001.
3) 2-Phospho-D-glycerate <=> 3-Phospho-D-glycerate. Reaction R01518 (KPaMU14_02080), as in step 8 of module M00001.
4) 3-Phospho-D-glycerate <=> 3-Phospho-D-glyceroyl phosphate. Reaction R01512 (pgk), as in step 7 of module M00001.
5) 3-Phospho-D-glyceroyl phosphate <=> D-Glyceraldehyde 3-phosphate. Reaction R01061 (KPaMU14_01300, KPaMU14_06125), as in step 6 of module M00001.
6) D-Glyceraldehyde 3-phosphate <=> Glycerone phosphate. Reaction R01015 (KPaMU14_06135), as in step 5 of module M00001.
7) Glycerone phosphate + D-Glyceraldehyde 3-phosphate <=> D-Fructose 1,6-bisphosphate. Reaction R01068 (KPaMU14_11470), as in step 4 of module M00001.
8) D-Fructose 1,6-bisphosphate <=> D-Fructose 6-phosphate. D-Fructose 1,6-bisphosphate + H2O <=> D-Fructose 6-phosphate + Orthophosphate (R00762, EC 3.1.3.11). Catalysed by fructose-1,6-bisphosphatase II: KPaMU14_09435.

C5 isoprenoid biosynthesis, non-mevalonate pathway (module M00096, complete in this genome):
1) D-Glyceraldehyde 3-phosphate + Pyruvate <=> 1-Deoxy-D-xylulose 5-phosphate. Pyruvate + D-Glyceraldehyde 3-phosphate <=> 1-Deoxy-D-xylulose 5-phosphate + CO2 (R05636, EC 2.2.1.7). Catalysed by 1-deoxy-D-xylulose-5-phosphate synthase: KPaMU14_06935.
2) 1-Deoxy-D-xylulose 5-phosphate <=> 2-C-Methyl-D-erythritol 4-phosphate. 2-C-Methyl-D-erythritol 4-phosphate + NADP+ <=> 1-Deoxy-D-xylulose 5-phosphate + NADPH + H+ (R05688, EC 1.1.1.267). Catalysed by 1-deoxy-D-xylulose-5-phosphate reductoisomerase: KPaMU14_08205.
3) 2-C-Methyl-D-erythritol 4-phosphate <=> 4-(Cytidine 5'-diphospho)-2-C-methyl-D-erythritol. 2-C-Methyl-D-erythritol 4-phosphate + CTP <=> 4-(Cytidine 5'-diphospho)-2-C-methyl-D-erythritol + Diphosphate (R05633, EC 2.7.7.60). Catalysed by 2-C-methyl-D-erythritol 4-phosphate cytidylyltransferase: KPaMU14_02110.
4) 4-(Cytidine 5'-diphospho)-2-C-methyl-D-erythritol <=> 2-Phospho-4-(cytidine 5'-diphospho)-2-C-methyl-D-erythritol. 4-(Cytidine 5'-diphospho)-2-C-methyl-D-erythritol + ATP <=> 2-Phospho-4-(cytidine 5'-diphospho)-2-C-methyl-D-erythritol + ADP (R05634, EC 2.7.1.148). Catalysed by 4-diphosphocytidyl-2-C-methyl-D-erythritol kinase: KPaMU14_09355.
5) 2-Phospho-4-(cytidine 5'-diphospho)-2-C-methyl-D-erythritol <=> 2-C-Methyl-D-erythritol 2,4-cyclodiphosphate. 2-Phospho-4-(cytidine 5'-diphospho)-2-C-methyl-D-erythritol <=> 2-C-Methyl-D-erythritol 2,4-cyclodiphosphate + CMP (R05637, EC 4.6.1.12). Catalysed by 2-C-methyl-D-erythritol 2,4-cyclodiphosphate synthase: KPaMU14_02115.
6) 2-C-Methyl-D-erythritol 2,4-cyclodiphosphate <=> 1-Hydroxy-2-methyl-2-butenyl 4-diphosphate. 2-C-Methyl-D-erythritol 2,4-cyclodiphosphate + 2 Reduced ferredoxin <=> 1-Hydroxy-2-methyl-2-butenyl 4-diphosphate + H2O + 2 Oxidized ferredoxin (R08689, EC 1.17.7.1). Catalysed by (E)-4-hydroxy-3-methylbut-2-enyl-diphosphate synthase: KPaMU14_08180. Alternatively: 1-Hydroxy-2-methyl-2-butenyl 4-diphosphate + H2O + Oxidized flavodoxin <=> 2-C-Methyl-D-erythritol 2,4-cyclodiphosphate + Reduced flavodoxin (R10859, EC 1.17.7.3). Catalysed by (E)-4-hydroxy-3-methylbut-2-enyl-diphosphate synthase: KPaMU14_08180.
7) 1-Hydroxy-2-methyl-2-butenyl 4-diphosphate <=> Isopentenyl diphosphate. 1-Hydroxy-2-methyl-2-butenyl 4-diphosphate + 2 Reduced ferredoxin + 2 H+ <=> Isopentenyl diphosphate + 2 Oxidized ferredoxin + H2O (R05884, EC 1.17.7.4). Catalysed by 4-hydroxy-3-methylbut-2-en-1-yl diphosphate reductase: KPaMU14_02800.
8) Isopentenyl diphosphate <=> Dimethylallyl diphosphate (R01123, EC 5.3.3.2). Catalysed by isopentenyl-diphosphate Delta-isomerase: KPaMU14_11170.

Deoxyribonucleotide biosynthesis, ADP/GDP/CDP/UDP => dATP/dGTP/dCTP/dUTP (module M00053, complete in this genome):
1) ADP <=> dADP. dADP + Thioredoxin disulfide + H2O <=> Thioredoxin + ADP (R02017, EC 1.17.4.1). Catalysed by ribonucleoside-diphosphate reductase alpha chain: KPaMU14_05415; ribonucleoside-diphosphate reductase beta chain: KPaMU14_05420.
2) dADP <=> dATP. ATP + dADP <=> ADP + dATP (R01137, EC 2.7.4.6). Catalysed by nucleoside-diphosphate kinase: KPaMU14_05170.
3) New starting compound: GDP <=> dGDP. dGDP + Thioredoxin disulfide + H2O <=> GDP + Thioredoxin (R02019, EC 1.17.4.1). Catalysed by ribonucleoside-diphosphate reductase alpha chain: KPaMU14_05415; ribonucleoside-diphosphate reductase beta chain: KPaMU14_05420.
4) dGDP <=> dGTP. ATP + dGDP <=> ADP + dGTP (R01857, EC 2.7.4.6). Catalysed by nucleoside-diphosphate kinase: KPaMU14_05170.
5) New starting compound: CDP <=> dCDP. dCDP + Thioredoxin disulfide + H2O <=> Thioredoxin + CDP (R02024, EC 1.17.4.1). Catalysed by ribonucleoside-diphosphate reductase alpha chain: KPaMU14_05415; ribonucleoside-diphosphate reductase beta chain: KPaMU14_05420.
6) dCDP <=> dCTP. ATP + dCDP <=> ADP + dCTP (R02326, EC 2.7.4.6). Catalysed by nucleoside-diphosphate kinase: KPaMU14_05170.
7) New starting compound: UDP <=> dUDP. dUDP + Thioredoxin disulfide + H2O <=> Thioredoxin + UDP (R02018, EC 1.17.4.1). Catalysed by ribonucleoside-diphosphate reductase alpha chain: KPaMU14_05415; ribonucleoside-diphosphate reductase beta chain: KPaMU14_05420.
8) dUDP <=> dUTP. ATP + dUDP <=> ADP + dUTP (R02331, EC 2.7.4.6). Catalysed by nucleoside-diphosphate kinase: KPaMU14_05170.

Benzoate degradation, benzoate => catechol / methylbenzoate => methylcatechol (module M00551, complete in this genome):
1) Benzoate <=> (1R,6S)-1,6-Dihydroxycyclohexa-2,4-diene-1-carboxylate. Benzoate + NADH + H+ + Oxygen <=> (1R,6S)-1,6-Dihydroxycyclohexa-2,4-diene-1-carboxylate + NAD+ (R05621, EC 1.14.12.10). Catalysed by benzoate/toluate 1,2-dioxygenase subunit alpha: KPaMU14_10920; benzoate/toluate 1,2-dioxygenase subunit beta: KPaMU14_10925; benzoate/toluate 1,2-dioxygenase reductase component: KPaMU14_10930.
2) (1R,6S)-1,6-Dihydroxycyclohexa-2,4-diene-1-carboxylate <=> Catechol. (1R,6S)-1,6-Dihydroxycyclohexa-2,4-diene-1-carboxylate + NAD+ <=> Catechol + NADH + CO2 + H+ (R00813, EC 1.3.1.25). Catalysed by dihydroxycyclohexadiene carboxylate dehydrogenase: benD (KPaMU14_10935).
3) New starting compound: Toluate <=> cis-1,2-Dihydroxy-4-methylcyclohexa-3,5-diene-1-carboxylate. Toluate + Oxygen + NADH + H+ <=> cis-1,2-Dihydroxy-4-methylcyclohexa-3,5-diene-1-carboxylate + NAD+ (R05290, EC 1.14.12.-). Catalysed by benzoate/toluate 1,2-dioxygenase subunit alpha: KPaMU14_10920; benzoate/toluate 1,2-dioxygenase subunit beta: KPaMU14_10925; benzoate/toluate 1,2-dioxygenase reductase component: KPaMU14_10930.
4) cis-1,2-Dihydroxy-4-methylcyclohexa-3,5-diene-1-carboxylate <=> 4-Methylcatechol. cis-1,2-Dihydroxy-4-methylcyclohexa-3,5-diene-1-carboxylate + NAD+ <=> 4-Methylcatechol + CO2 + NADH + H+ (R05292, EC 1.3.1.67). Catalysed by dihydroxycyclohexadiene carboxylate dehydrogenase: benD.
5) New starting compound: o-Toluate <=> 1,2-Dihydroxy-6-methylcyclohexa-3,5-dienecarboxylate. o-Toluate + Oxygen + NADH + H+ <=> 1,2-Dihydroxy-6-methylcyclohexa-3,5-dienecarboxylate + NAD+ (R05428, EC 1.14.12.-). Catalysed by benzoate/toluate 1,2-dioxygenase subunit alpha: KPaMU14_10920; benzoate/toluate 1,2-dioxygenase subunit beta: KPaMU14_10925; benzoate/toluate 1,2-dioxygenase reductase component: KPaMU14_10930.
6) 1,2-Dihydroxy-6-methylcyclohexa-3,5-dienecarboxylate <=> 2,3-Dihydroxytoluene. 1,2-Dihydroxy-6-methylcyclohexa-3,5-dienecarboxylate + NAD+ <=> 2,3-Dihydroxytoluene + NADH + CO2 + H+ (R05314, EC 1.3.1.68). Catalysed by dihydroxycyclohexadiene carboxylate dehydrogenase: benD.
7) New starting compound: m-Methylbenzoate <=> 1,6-Dihydroxy-5-methylcyclohexa-2,4-dienecarboxylate. m-Methylbenzoate + NADH + Oxygen + H+ <=> 1,6-Dihydroxy-5-methylcyclohexa-2,4-dienecarboxylate + NAD+ (R05665, EC 1.14.12.-). Catalysed by benzoate/toluate 1,2-dioxygenase subunit alpha: KPaMU14_10920; benzoate/toluate 1,2-dioxygenase subunit beta: KPaMU14_10925; benzoate/toluate 1,2-dioxygenase reductase component: KPaMU14_10930.
8) 1,6-Dihydroxy-5-methylcyclohexa-2,4-dienecarboxylate <=> 2,3-Dihydroxytoluene. 1,6-Dihydroxy-5-methylcyclohexa-2,4-dienecarboxylate + NAD+ <=> 2,3-Dihydroxytoluene + CO2 + NADH + H+ (R05309, EC 1.3.1.-). Catalysed by dihydroxycyclohexadiene carboxylate dehydrogenase: benD.

Methylcitrate cycle (module M00982, complete in this genome):
1) Oxaloacetate + Propanoyl-CoA <=> 2-Methylcitrate. 2-Methylcitrate + CoA <=> Propanoyl-CoA + Oxaloacetate + H2O (R00931, EC 2.3.3.5). Catalysed by 2-methylcitrate synthase: KPaMU14_07725.
2) 2-Methylcitrate <=> 2-Methyl-trans-aconitate. Reaction R11263. No gene is listed for this step.
3) 2-Methyl-trans-aconitate <=> (Z)-But-2-ene-1,2,3-tricarboxylate. Reaction R11264. No gene is listed for this step.
Alternative to steps 2-3: 2-Methylcitrate <=> (Z)-But-2-ene-1,2,3-tricarboxylate. 2-Methylcitrate <=> (Z)-But-2-ene-1,2,3-tricarboxylate + H2O (R04424, EC 4.2.1.79). Catalysed by 2-methylcitrate dehydratase: KPaMU14_07715.
4) (Z)-But-2-ene-1,2,3-tricarboxylate <=> (2S,3R)-3-Hydroxybutane-1,2,3-tricarboxylate. (2S,3R)-3-Hydroxybutane-1,2,3-tricarboxylate <=> (Z)-But-2-ene-1,2,3-tricarboxylate + H2O (R04425, EC 4.2.1.99). Catalysed by aconitate hydratase A / 2-methylisocitrate dehydratase: acnA.
5) (2S,3R)-3-Hydroxybutane-1,2,3-tricarboxylate <=> Succinate. (2S,3R)-3-Hydroxybutane-1,2,3-tricarboxylate <=> Pyruvate + Succinate (R00409, EC 4.1.3.30). Catalysed by methylisocitrate lyase: KPaMU14_07720.
6) Succinate <=> Fumarate. Reaction R02164 (KPaMU14_02565, KPaMU14_02560, KPaMU14_11340, KPaMU14_02575, KPaMU14_11335, KPaMU14_02570), as in step 8 of module M00009.
7) Fumarate <=> (S)-Malate. Reaction R01082 (aspA), as in step 9 of module M00009.
8) (S)-Malate <=> Oxaloacetate. Reaction R00342 (KPaMU14_07045), as in step 10 of module M00009. Alternatively: Reaction R00361 (KPaMU14_04345), as in step 10 of module M00009.

UDP-MurNAc biosynthesis, Fru-6P => UDP-MurNAc (module M00995, complete in this genome):
1) D-Fructose 6-phosphate <=> D-Glucosamine 6-phosphate. L-Glutamine + D-Fructose 6-phosphate <=> L-Glutamate + D-Glucosamine 6-phosphate (R00768, EC 2.6.1.16). Catalysed by glutamine---fructose-6-phosphate transaminase (isomerizing): KPaMU14_11455.
2) D-Glucosamine 6-phosphate <=> alpha-D-Glucosamine 1-phosphate. alpha-D-Glucosamine 1-phosphate <=> D-Glucosamine 6-phosphate (R02060, EC 5.4.2.10). Catalysed by phosphoglucosamine mutase: KPaMU14_09755.
3) alpha-D-Glucosamine 1-phosphate <=> N-Acetyl-alpha-D-glucosamine 1-phosphate. Acetyl-CoA + alpha-D-Glucosamine 1-phosphate <=> CoA + N-Acetyl-alpha-D-glucosamine 1-phosphate (R05332, EC 2.3.1.157). Catalysed by bifunctional UDP-N-acetylglucosamine pyrophosphorylase / glucosamine-1-phosphate N-acetyltransferase: glmU (KPaMU14_09325).
4) N-Acetyl-alpha-D-glucosamine 1-phosphate <=> UDP-N-acetyl-alpha-D-glucosamine. UTP + N-Acetyl-alpha-D-glucosamine 1-phosphate <=> Diphosphate + UDP-N-acetyl-alpha-D-glucosamine (R00416, EC 2.7.7.23). Catalysed by bifunctional UDP-N-acetylglucosamine pyrophosphorylase / glucosamine-1-phosphate N-acetyltransferase: glmU.
5) UDP-N-acetyl-alpha-D-glucosamine <=> UDP-N-acetyl-3-(1-carboxyvinyl)-D-glucosamine. Phosphoenolpyruvate + UDP-N-acetyl-alpha-D-glucosamine <=> UDP-N-acetyl-3-(1-carboxyvinyl)-D-glucosamine + Orthophosphate (R00660, EC 2.5.1.7). Catalysed by UDP-N-acetylglucosamine 1-carboxyvinyltransferase: KPaMU14_04235, KPaMU14_04460.
6) UDP-N-acetyl-3-(1-carboxyvinyl)-D-glucosamine <=> UDP-N-acetylmuramate. UDP-N-acetylmuramate + NAD+ <=> UDP-N-acetyl-3-(1-carboxyvinyl)-D-glucosamine + NADH + H+ (R03191, EC 1.3.1.98). Catalysed by UDP-N-acetylmuramate dehydrogenase: KPaMU14_10125. Alternatively: UDP-N-acetylmuramate + NADP+ <=> UDP-N-acetyl-3-(1-carboxyvinyl)-D-glucosamine + NADPH + H+ (R03192, EC 1.3.1.98). Catalysed by UDP-N-acetylmuramate dehydrogenase: KPaMU14_10125.

Threonine biosynthesis, aspartate => homoserine => threonine (module M00018, complete in this genome):
1) L-Aspartate <=> 4-Phospho-L-aspartate. Reaction R00480 (KPaMU14_11270), as in step 1 of module M00016.
2) 4-Phospho-L-aspartate <=> L-Aspartate 4-semialdehyde. Reaction R02291 (KPaMU14_10115), as in step 2 of module M00016.
